One subsystem of Model Exported from COBRA Toolbox (emilpaulitz/PCM), a genome-scale metabolic model of an organism or community that the file does not name: 3 reactions and 1 gene.

1. GTP:alpha-D-mannose-1-phosphate guanylyltransferase, EC 2.7.7.13
   H+, proton + D-Mannose 1-phosphate + Guanosine triphosphate + 0.446751 prot_standard → Diphosphate, Pyrophosphate + GDP-mannose  (chloroplast)
   Note: Imported from aragem model, gpr from Uniprot

2. GDP-alpha-D-mannose 4,6-hydro-lyase (GDP-4-dehydro-alpha-D-rhamnose-forming);, EC 4.2.1.47
   GDP-mannose + 1.28653 prot_Q9SNY3 → H2O, water + GDP-4-dehydro-6-deoxy-D-mannose  (chloroplast)
   Genes: At5g66280
   Note: Evidence and GPR from Uniprot or BRENDA

3. GDP-L-fucose:NADP+ 4-oxidoreductase (3,5-epimerizing), EC 1.1.1.271
   NADPH + H+, proton + GDP-4-dehydro-6-deoxy-D-mannose + 0.446751 prot_standard → NADP+ + GDP-L-fucose  (chloroplast)
   Note: Imported from aragem model, gpr from Uniprot

Subsystem: Biosynthesis of various nucleotide sugars